D-Alanine metabolism in Enterococcus sp. FDAARGOS_553
Subsystem of 2420313.3 (emmamglass/PATHGENN), a genome-scale metabolic model of Enterococcus sp. FDAARGOS_553. It holds 4 reactions and 10 genes.
The model file names no subsystems; reactions are grouped by the subsystem or pathway that their identifiers have in BiGG, VMH, KEGG or MetaCyc, so a group may be only a fragment of its pathway.
The model names genes by KEGG entries, such as ega:AL523_02625. These are probably homologs, not this organism's own genes.

reaction | equation | compartment | EC | gene rule | PMID
rxn38030_c: ALAR | L-Alanine ⇌ D-Alanine | cytosol | 5.1.1.1 | ega:AL523_02625 or rrs:RoseRS_2559 or taci:TDSAC_0232 or cce:Ccel_2926 | -
rxn06227_c: D-Alanine:poly(ribitol phosphate) ligase (AMP-forming) | D-Alanine + (Ribitol phosphate)n + ATP ⇌ O-D-Alanyl-poly(ribitol phosphate) + PPi + AMP + H+ | cytosol | 6.1.1.13 | esg:EsVE80_07800 or emu:EMQU_0745 | -
rxn38070_c: ALAALAr | ATP + 2 D-Alanine → ADP + Phosphate + H+ + Ala-Ala | cytosol | 6.3.2.4 | tkr:C7K43_02920 or ecas:ECBG_02392 or emt:CPZ25_010890 | -
rxn27774_c: D-Alanine Aminotransferase | 2-Oxoglutarate + D-Alanine ⇌ Pyruvate + D-Glutamate | cytosol | 2.6.1.21 | ecas:ECBG_01093 | -